Organism: Homo sapiens
Category: Metabolic

## Description
Acetoacetate, beta-hydroxybutyrate, and acetone collectively are called ketone bodies. The first two are synthesized from acetyl-CoA, in the mitochondria of liver cells; acetone is formed by spontaneous decarboxylation of acetoacetate. Ketone body synthesis (Ketogenesis) in liver is effectively irreversible because the enzyme that catalyzes the conversion of acetoacetate to acetoacetyl-CoA is not present in liver cells. Ketone bodies, unlike fatty acids and triglycerides, are water-soluble. They are exported from the liver, and are taken up by other tissues, notably brain and skeletal and cardiac muscle. Extrahepatic tissues utilize ketone bodies by converting the beta-hydroxybutyrate successively to acetoacetate, acetoacetatyl-CoA, finally to acetyl-CoA which is oxidized via the TCA cycle to yield energy. In a normal person, this pathway of ketone body synthesis and utilization is most active during extended periods of fasting. Under these conditions, mobilization and breakdown of stored fatty acids generates abundant acetyl-CoA acetyl-CoA in liver cells for synthesis of ketone bodies, and their utilization in other tissues minimizes the demand of these tissues for glucose. The levels of acetone in ketone bodies are much lower than those of acetoacetic acid and beta-hydroxybutyric acid. Acetone cannot be converted back to acetyl-CoA, and is excreted in urine, or breathed out through the lungs.

Pathway: EXAMPLE: Ketone Body Metabolism (PW000733)